A KEGG organism pathway
Organism: Bizionia sp. M204 (Prokaryotes > Bacteria > Bacteroidota > Bizionia)
Projected from a reference pathway through KEGG orthologs, so not all of it need apply to this organism.

Reactions:
* 2-Hydroxymuconate semialdehyde => 2-Hydroxymuconate. 2-Hydroxymuconate semialdehyde + NAD+ + H2O <=> 2-Hydroxymuconate + NADH + H+ (R02762, EC 1.2.1.85). Catalysed by aminomuconate-semialdehyde/2-hydroxymuconate-6-semialdehyde dehydrogenase: GMA17_09785.
* 2-Hydroxy-5-methyl-cis,cis-muconic semialdehyde => 2-Hydroxy-5-methyl-cis,cis-muconate. 2-Hydroxy-5-methyl-cis,cis-muconic semialdehyde + NAD+ + H2O <=> 2-Hydroxy-5-methyl-cis,cis-muconate + NADH + H+ (R05353, EC 1.2.1.85). Catalysed by aminomuconate-semialdehyde/2-hydroxymuconate-6-semialdehyde dehydrogenase: GMA17_09785.
* 2-Hydroxy-6-ketononatrienedioate => 2-Hydroxy-2,4-pentadienoate. 2-Hydroxy-6-ketononatrienedioate + H2O <=> 2-Hydroxy-2,4-pentadienoate + Fumarate (R06789, EC 3.7.1.14). Catalysed by 2-hydroxy-6-oxonona-2,4-dienedioate hydrolase: GMA17_10440.
* Succinate + 2-Hydroxy-2,4-pentadienoate => 2-Hydroxy-6-oxonona-2,4-diene-1,9-dioate. 2-Hydroxy-2,4-pentadienoate + Succinate <=> 2-Hydroxy-6-oxonona-2,4-diene-1,9-dioate + H2O (R02603, EC 3.7.1.14). Catalysed by 2-hydroxy-6-oxonona-2,4-dienedioate hydrolase: GMA17_10440.

This pathway is Degradation of aromatic compounds - Bizionia sp. M204.
KEGG pathway bia01220
Class: Pathway map
